# Fructose and mannose metabolism - Porphyrobacter sp. YT40
KEGG pathway pot00051
Organism: Porphyrobacter sp. YT40 (Prokaryotes > Bacteria > Alphaproteobacteria > Porphyrobacter)
Derived from the reference map by orthology, which does not show that the pathway is active here.
Class: Metabolism > Carbohydrate metabolism

GDP-Man biosynthesis, Fru-6P => GDP-Man (module M01000, complete in this genome)
(1) D-Fructose 6-phosphate <=> D-Mannose 6-phosphate. D-Mannose 6-phosphate <=> D-Fructose 6-phosphate (R00772, EC 5.3.1.8). Catalysed by mannose-6-phosphate isomerase: E2E27_01295.
(2) D-Mannose 6-phosphate <=> D-Mannose 1-phosphate (R01818, EC 5.4.2.8). Catalysed by phosphomannomutase: E2E27_04125.
(3) D-Mannose 1-phosphate => GDP-mannose. GTP + D-Mannose 1-phosphate <=> Diphosphate + GDP-mannose (R00885, EC 2.7.7.13). Catalysed by mannose-1-phosphate guanylyltransferase: E2E27_01300.

Further reactions
  D-Fructose => D-Fructose 6-phosphate. ATP + D-Fructose <=> ADP + D-Fructose 6-phosphate (R00760, EC 2.7.1.4). Catalysed by fructokinase: E2E27_16175.
  D-Fructose 1,6-bisphosphate => D-Fructose 6-phosphate. D-Fructose 1,6-bisphosphate + H2O <=> D-Fructose 6-phosphate + Orthophosphate (R00762, EC 3.1.3.11). Catalysed by fructose-1,6-bisphosphatase II / sedoheptulose-1,7-bisphosphatase: glpX (E2E27_04055).
  D-Fructose 1,6-bisphosphate <=> D-Glyceraldehyde 3-phosphate. D-Fructose 1,6-bisphosphate <=> Glycerone phosphate + D-Glyceraldehyde 3-phosphate (R01068, EC 4.1.2.13). Catalysed by fructose-bisphosphate aldolase, class I: E2E27_12840.
  D-Glyceraldehyde 3-phosphate <=> Glycerone phosphate (R01015, EC 5.3.1.1). Catalysed by triosephosphate isomerase (TIM): E2E27_11070.
  D-Fructose 1-phosphate <=> Glycerone phosphate + D-Glyceraldehyde (R02568, EC 4.1.2.13). Catalysed by fructose-bisphosphate aldolase, class I: E2E27_12840.
  D-Mannose => D-Mannose 6-phosphate. Protein N(pi)-phospho-L-histidine + D-Mannose <=> Protein histidine + D-Mannose 6-phosphate (R02630, EC 2.7.1.191). Catalysed by mannose PTS system EIIA component: E2E27_15040.
  GDP-mannose => GDP-D-mannuronate. GDP-mannose + H2O + 2 NAD+ <=> GDP-D-mannuronate + 2 NADH + 2 H+ (R00880, EC 1.1.1.132). Catalysed by GDP-mannose 6-dehydrogenase: E2E27_01460.
  1,4-beta-D-Mannan => D-Mannose. 1,4-beta-D-Mannan + (n-1) H2O <=> n D-Mannose (R01332, EC 3.2.1.78). Catalysed by mannan endo-1,4-beta-mannosidase: E2E27_07750.
  D-Allose 6-phosphate <=> D-Allulose 6-phosphate (R09030, EC 5.3.1.6). Catalysed by ribose 5-phosphate isomerase B: rpiB (E2E27_12350).

Modules complete in this genome
  GDP-Man biosynthesis, Fru-6P => GDP-Man (M01000)
